Pyrimidine metabolism in Lactobacillus johnsonii
Subsystem of Lactobacillus johnsonii strain 117a (Tjmoutinho/Lactobacillus), a genome-scale metabolic model of Lactobacillus johnsonii. It holds 37 reactions and 35 genes.
The model file names no subsystems; reactions are grouped by the subsystem or pathway that their identifiers have in BiGG, VMH, KEGG or MetaCyc, so a group may be only a fragment of its pathway.

1. ATP:CMP phosphotransferase (rxn00364_c), EC 2.7.4.14, 2.7.4.25
   ATP + CMP + H+ <-> ADP + CDP  (cytosol)
   Genes: 33959_._336_._peg_._172

2. 2'-Deoxycytidine diphosphate:oxidized-thioredoxin 2'-oxidoreductase (rxn06076_c), EC 1.17.4.1
   CDP + trdrd -> H2O + dCDP + trdox  (cytosol)
   Genes: 33959_._336_._peg_._1488

3. ATP:dCMP phosphotransferase (rxn01219_c), EC 2.7.4.14, 2.7.4.25
   ATP + H+ + dCMP <-> ADP + dCDP  (cytosol)
   Genes: 33959_._336_._peg_._172

4. NADPH:oxidized-thioredoxin oxidoreductase (rxn05289_c), EC 1.6.4.5, 1.8.1.9
   NADPH + H+ + trdox <-> NADP + trdrd  (cytosol)
   Genes: 33959_._336_._peg_._1894 or 33959_._336_._peg_._803

5. 2'-Deoxyuridine 5'-triphosphate:oxydized-thioredoxin 2'-oxidoreductase (rxn05235_c), EC 1.17.4.2
   CTP + trdrd -> H2O + dCTP + trdox  (cytosol)
   Genes: 33959_._336_._peg_._546

6. 2'-Deoxyuridine 5'-triphosphate:oxydized-thioredoxin 2'-oxidoreductase (rxn05236_c), EC 1.17.4.2
   UTP + trdrd -> H2O + dUTP + trdox  (cytosol)
   Genes: 33959_._336_._peg_._546

7. dUTP nucleotidohydrolase (rxn01519_c), EC 3.6.1.19, 3.6.1.23
   H2O + dUTP -> PPi + 2 H+ + dUMP  (cytosol)
   Genes: 33959_._336_._peg_._471

8. ATP:deoxyuridine 5'-phosphotransferase (rxn01518_c), EC 2.7.1.21
   ATP + Deoxyuridine <-> ADP + H+ + dUMP  (cytosol)
   Genes: 33959_._336_._peg_._343

9. ATP:dUMP phosphotransferase (rxn01517_c), EC 2.7.4.4, 2.7.4.9
   ATP + H+ + dUMP <-> ADP + dUDP  (cytosol)
   Genes: 33959_._336_._peg_._1232

10. 5,10-Methylenetetrahydrofolate:dUMP C-methyltransferase (rxn01520_c), EC 2.1.1.45
   5-10-Methylenetetrahydrofolate + dUMP -> dTMP + Dihydrofolate  (cytosol)
   Genes: 33959_._336_._peg_._40

11. ATP:thymidine 5'-phosphotransferase (rxn01143_c), EC 2.7.1.21
   ATP + Thymidine <-> ADP + H+ + dTMP  (cytosol)
   Genes: 33959_._336_._peg_._343

12. ATP:dTMP phosphotransferase (rxn01513_c), EC 2.7.4.12, 2.7.4.13, 2.7.4.9
   ATP + H+ + dTMP <-> ADP + dTDP  (cytosol)
   Genes: 33959_._336_._peg_._440

13. 2'-Deoxyuridine 5'-diphosphate:oxidized-thioredoxin 2'-oxidoreductase (rxn06075_c), EC 1.17.4.1
   UDP + trdrd -> H2O + dUDP + trdox  (cytosol)
   Genes: 33959_._336_._peg_._1488

14. dCMP aminohydrolase (rxn01217_c), EC 3.5.4.12
   H2O + H+ + dCMP -> NH3 + dUMP  (cytosol)
   Genes: 33959_._336_._peg_._1142 or 33959_._336_._peg_._183

15. Orotidine-5'-phosphate:diphosphate phospho-alpha-D-ribosyl-transferase (rxn01362_c), EC 2.4.2.10
   PRPP + Orotate -> PPi + H+ + Orotidylic acid  (cytosol)
   Genes: 33959_._336_._peg_._1743

16. orotidine-5'-phosphate carboxy-lyase (UMP-forming) (rxn00710_c), EC 4.1.1.23
   H+ + Orotidylic acid -> CO2 + UMP  (cytosol)
   Genes: 33959_._336_._peg_._1744

17. GTP:uridine 5'-phosphotransferase (rxn00713_c), EC 2.7.1.48
   GTP + Uridine <-> GDP + H+ + UMP  (cytosol)
   Genes: 33959_._336_._peg_._1775

18. ATP:UMP phosphotransferase (rxn00119_c), EC 2.7.4.14, 2.7.4.22, 2.7.4.4
   ATP + H+ + UMP <-> ADP + UDP  (cytosol)
   Genes: 33959_._336_._peg_._1026 or 33959_._336_._peg_._1232

19. ATP:uridine 5'-phosphotransferase (rxn00709_c), EC 2.7.1.48
   ATP + Uridine <-> ADP + H+ + UMP  (cytosol)
   Genes: 33959_._336_._peg_._1775

20. ITP:uridine 5'-phosphotransferase (rxn00715_c), EC 2.7.1.48
   ITP + Uridine <-> H+ + IDP + UMP  (cytosol)
   Genes: 33959_._336_._peg_._1775

21. ITP:cytidine 5'-phosphotransferase (rxn00707_c), EC 2.7.1.48
   ITP + Cytidine <-> CMP + H+ + IDP  (cytosol)
   Genes: 33959_._336_._peg_._172

22. (S)-Dihydroorotate amidohydrolase (rxn01465_c), EC 3.5.2.3
   H2O + S-Dihydroorotate <-> H+ + N-Carbamoyl-L-aspartate  (cytosol)
   Genes: 33959_._336_._peg_._1748

23. GTP:cytidine 5'-phosphotransferase (rxn00369_c), EC 2.7.1.-, 2.7.1.48
   GTP + Cytidine <-> GDP + CMP + H+  (cytosol)
   Genes: 33959_._336_._peg_._1775

24. 2',3'-Cyclic CMP 3'-nucleotidohydrolase (rxn02762_c), EC 3.1.4.16
   H2O + 2',3'-Cyclic CMP -> H+ + 3'-CMP  (cytosol)
   Genes: 33959_._336_._peg_._186

25. 2',3'-Cyclic UMP 3'-nucleotidohydrolase (rxn02522_c), EC 3.1.4.16
   H2O + 2',3'-Cyclic UMP -> H+ + 3'-UMP  (cytosol)
   Genes: 33959_._336_._peg_._186

26. UTP:L-glutamine amido-ligase (ADP-forming) (rxn00412_c), EC 6.3.4.2
   H2O + ATP + L-Glutamine + UTP -> ADP + Phosphate + L-Glutamate + CTP + 2 H+  (cytosol)
   Genes: 33959_._336_._peg_._1118

27. UTP:ammonia ligase(ADP-forming) (rxn00410_c), EC 6.3.4.2
   ATP + NH3 + UTP <-> ADP + Phosphate + CTP + 2 H+  (cytosol)
   Genes: 33959_._336_._peg_._1118

28. hydrogen-carbonate:L-glutamine amido-ligase (ADP-forming, carbamate-phosphorylating) (rxn00414_c), EC 6.3.5.5
   H2O + 2 ATP + L-Glutamine + H2CO3 -> 2 ADP + Phosphate + L-Glutamate + 2 H+ + Carbamoylphosphate  (cytosol)
   Genes: (33959_._336_._peg_._1163 or 33959_._336_._peg_._1749) and (33959_._336_._peg_._1164 or 33959_._336_._peg_._1750)

29. Carbamoyl-phosphate:L-aspartate carbamoyltransferase (rxn01018_c), EC 2.1.3.2
   L-Aspartate + Carbamoylphosphate -> Phosphate + H+ + N-Carbamoyl-L-aspartate  (cytosol)
   Genes: 33959_._336_._peg_._1747

30. ATP:cytidine 5'-phosphotransferase (rxn00365_c), EC 2.7.1.-, 2.7.1.213, 2.7.1.48
   ATP + Cytidine <-> ADP + CMP + H+  (cytosol)
   Genes: 33959_._336_._peg_._1775

31. UTP:cytidine 5'-phosphotransferase (rxn00368_c), EC 2.7.1.48
   UTP + Cytidine <-> UDP + CMP + H+  (cytosol)
   Genes: 33959_._336_._peg_._1775

32. Deoxycytidine aminohydrolase (rxn01800_c), EC 3.5.4.14, 3.5.4.5
   H2O + H+ + Deoxycytidine -> NH3 + Deoxyuridine  (cytosol)
   Genes: 33959_._336_._peg_._1239 or 33959_._336_._peg_._1366

33. deoxyuridine:orthophosphate 2-deoxy-D-ribosyltransferase (rxn01799_c), EC 2.4.2.1, 2.4.2.23, 2.4.2.3
   Phosphate + Deoxyuridine <-> Uracil + deoxyribose-1-phosphate  (cytosol)
   Genes: 33959_._336_._peg_._525

34. uracil hydro-lyase (adding D-ribose 5-phosphate;pseudouridine-5'-phosphate-forming) (rxn00776_c), EC 3.2.-.-, 4.2.1.70
   Uracil + ribose-5-phosphate -> H2O + Pseudouridine 5'-phosphate  (cytosol)
   Genes: 33959_._336_._peg_._1162 and 33959_._336_._peg_._175 and 33959_._336_._peg_._315

35. UMP:diphosphate phospho-alpha-D-ribosyltransferase (rxn00711_c), EC 2.4.2.9
   Uracil + PRPP -> PPi + H+ + UMP  (cytosol)
   Genes: (33959_._336_._peg_._1746 or 33959_._336_._peg_._1751) and 33959_._336_._peg_._339

36. Uridine:phosphate alpha-D-ribosyltransferase (rxn01366_c), EC 2.4.2.2, 2.4.2.3
   Phosphate + Uridine <-> Uracil + Ribose 1-phosphate  (cytosol)
   Genes: 33959_._336_._peg_._1368 or 33959_._336_._peg_._1369

37. Cytidine aminohydrolase (rxn01368_c), EC 3.5.4.5
   H2O + H+ + Cytidine -> NH3 + Uridine  (cytosol)
   Genes: 33959_._336_._peg_._1239 or 33959_._336_._peg_._1366

Genes: 33959_._336_._peg_._172, 33959_._336_._peg_._546, 33959_._336_._peg_._1744, 33959_._336_._peg_._1142, 33959_._336_._peg_._183, 33959_._336_._peg_._1743, 33959_._336_._peg_._1748, 33959_._336_._peg_._1775, 33959_._336_._peg_._186, 33959_._336_._peg_._343, 33959_._336_._peg_._1162, 33959_._336_._peg_._175, 33959_._336_._peg_._315, 33959_._336_._peg_._1746, 33959_._336_._peg_._1751, 33959_._336_._peg_._339, 33959_._336_._peg_._1118, 33959_._336_._peg_._1747, 33959_._336_._peg_._1163, 33959_._336_._peg_._1749, 33959_._336_._peg_._1164, 33959_._336_._peg_._1750, 33959_._336_._peg_._1368, 33959_._336_._peg_._1369, 33959_._336_._peg_._1232, 33959_._336_._peg_._1239, 33959_._336_._peg_._1366, 33959_._336_._peg_._1488, 33959_._336_._peg_._1026, 33959_._336_._peg_._525, 33959_._336_._peg_._471, 33959_._336_._peg_._440, 33959_._336_._peg_._1894, 33959_._336_._peg_._803, 33959_._336_._peg_._40